Genome-scale model of Yarrowia lipolytica W29 (yhong075-sketch/iyali26_gem): Dicarboxylic acid biosynthesis (C10DCA)
Organism: Yarrowia lipolytica
3 reactions and 7 genes.

1. Aldehyde dehydrogenase (hydroxy-decanoate)
   H2O + NAD + omega-oxo-decanoate => H+_p+1 + NADH + Decanedioate  (cytoplasm)
   Genes: YALI1_B02194g [YALI1B02194g] and YALI1_E18480g [YALI1E18480g] and COBRAProtein947 [YALI1A18062g] and YALI1_F31215g [YALI1F31215g]
   MetaNetX MNXR99381

2. decanoate hydroxylase, EC 1.6.2.4
   H+_p+1 + NADPH + oxygen + decanoate => H2O + NADP(+)_C21H28N7O17P3 + omega-hydroxy-decanoate  (cytoplasm)
   Genes: COBRAProtein940 [YALI1E30815g] and YALI1_D05474g [YALI1D05474g]

3. Fatty alcohol oxidase (decanoate), EC 1.1.3.13
   oxygen + omega-hydroxy-decanoate => hydrogen peroxide + omega-oxo-decanoate  (cytoplasm)
   Genes: YALI1_B18572g [YALI1B18572g]
   MetaNetX MNXR175276